Anthocyanin biosynthesis in Bombilactobacillus mellifer
Subsystem of Lactobacillus mellifer strain Bin4 (Tjmoutinho/Lactobacillus), a genome-scale metabolic model of Bombilactobacillus mellifer. It holds 6 reactions and 1 gene.
The model file names no subsystems; reactions are grouped by the subsystem or pathway that their identifiers have in BiGG, VMH, KEGG or MetaCyc, so a group may be only a fragment of its pathway.

1. hydroxycinnamoyl-CoA:anthocyanidin 3,5-diglucoside 5-O-glucoside-6'''-O-hydroxycinnamoyltransferase (rxn07670_c), EC 2.3.1.153
   4-Coumaroyl-CoA + Pelargonin <=> CoA + Pelargonidin 3-O-beta-D-glucoside 5-O-(6-coumaroyl-beta-D-glucoside)  (cytosol)
   Genes: 1218492_._5_._peg_._1445

2. hydroxycinnamoyl-CoA:anthocyanidin 3,5-diglucoside 5-O-glucoside-6'''-O-hydroxycinnamoyltransferase (rxn07721_c), EC 2.3.1.153
   Caffeoyl-CoA + Cyanin <=> CoA + Cyanidin 3-glucoside 5-caffeoylglucoside  (cytosol)
   Genes: 1218492_._5_._peg_._1445

3. hydroxycinnamoyl-CoA:anthocyanidin 3,5-diglucoside 5-O-glucoside-6'''-O-hydroxycinnamoyltransferase (rxn07734_c), EC 2.3.1.153
   Caffeoyl-CoA + Delphin <=> CoA + Delphinidin 3-glucoside 5-caffoyl-glucoside  (cytosol)
   Genes: 1218492_._5_._peg_._1445

4. hydroxycinnamoyl-CoA:anthocyanidin 3,5-diglucoside 5-O-glucoside-6'''-O-hydroxycinnamoyltransferase (rxn07673_c), EC 2.3.1.153
   4-Coumaroyl-CoA + Delphin <=> CoA + Delphinidin 3-O-beta-D-glucoside 5-O-(6-coumaroyl-beta-D-glucoside)  (cytosol)
   Genes: 1218492_._5_._peg_._1445

5. hydroxycinnamoyl-CoA:anthocyanidin 3,5-diglucoside 5-O-glucoside-6'''-O-hydroxycinnamoyltransferase (rxn07720_c), EC 2.3.1.153
   Caffeoyl-CoA + Pelargonin <=> CoA + Pelargonidin 3-glucoside 5-caffeoylglucoside  (cytosol)
   Genes: 1218492_._5_._peg_._1445

6. hydroxycinnamoyl-CoA:anthocyanidin 3,5-diglucoside 5-O-glucoside-6'''-O-hydroxycinnamoyltransferase (rxn07672_c), EC 2.3.1.153
   4-Coumaroyl-CoA + Cyanin <=> CoA + Cyanidin 3-O-beta-D-glucoside 5-O-(6-coumaroyl-beta-D-glucoside)  (cytosol)
   Genes: 1218492_._5_._peg_._1445